Campylobacter jejuni subsp. jejuni 84-25 (ModelSEED/ProjectNotebooks), a genome-scale metabolic model of Campylobacter jejuni subsp. jejuni: subsystems with one or two reactions
The model file names no subsystems; reactions are grouped by the subsystem or pathway that their identifiers have in BiGG, VMH, KEGG or MetaCyc, so a group may be only a fragment of its pathway.

Lysine degradation
1. 6-Amino-2-oxohexanoate cyclation
   2-Oxo-6-aminocaproate → delta1-Piperideine-2-carboxylate + H+ + H2O  (cytosol)
   Genes: none (spontaneous)
2. L-Lysine carboxy-lyase, EC 4.1.1.18
   L-Lysine + H+ → CO2 + Cadaverine  (cytosol)
   Genes: peg_585

L-lysine biosynthesis I
1. L-Aspartate-4-semialdehyde hydro-lyase (adding pyruvate and, EC 4.2.1.52
   Pyruvate + L-Aspartate4-semialdehyde → Dihydrodipicolinate + H+ + 2 H2O  (cytosol)
   Genes: peg_543

Methane metabolism
1. D-Fructose-1,6-bisphosphate D-glyceraldehyde-3-phosphate-lyase, EC 4.1.2.13
   D-fructose-1,6-bisphosphate ⇌ Glycerone-phosphate + Glyceraldehyde3-phosphate  (cytosol)
   Genes: peg_1563
2. D-Fructose-1,6-bisphosphate 1-phosphohydrolase, EC 3.1.3.11
   D-fructose-1,6-bisphosphate + H2O → D-fructose-6-phosphate + Phosphate + H+  (cytosol)
   Genes: peg_510

Carbon fixation in photosynthetic organisms
1. D-Fructose 6-phosphate:D-glyceraldehyde-3-phosphate glycolaldehyde, EC 2.2.1.1
   D-fructose-6-phosphate + Glyceraldehyde3-phosphate ⇌ D-Erythrose4-phosphate + D-Xylulose5-phosphate  (cytosol)
   Genes: peg_681
2. Sedoheptulose 1,7-bisphosphate D-glyceraldehyde-3-phosphate-lyase, EC 4.1.2.-, 4.1.2.13
   Sedoheptulose 1,7-bisphosphate ⇌ Glycerone-phosphate + D-Erythrose4-phosphate  (cytosol)
   Genes: peg_1563

Tropane, piperidine and pyridine alkaloid biosynthesis
1. 2-Aminoadipate 6-semialdehyde, EC 1.4.1.18
   2-Aminoadipate 6-semialdehyde → delta1-Piperideine-6-L-carboxylate + H+ + H2O  (cytosol)
   Genes: none (spontaneous)

rubber biosynthesis
1. Farnesyl diphosphate:Isopentenyl diphosphate farnesyl transferase, EC 2.5.1.-
   Farnesyldiphosphate + Isopentenyldiphosphate → trans,trans,cis-Geranylgeranyl diphosphate + PPi  (cytosol)
   Genes: peg_526

Glycerolipid metabolism
1. Glycerol:NAD+ oxidoreductase, EC 1.1.1.-, 1.1.1.1, 1.1.1.21
   Glycerol + NAD ⇌ D-Glyceraldehyde + H+ + NADH  (cytosol)
   Genes: peg_737

Taurine and hypotaurine metabolism
1. Acetyl-CoA:orthophosphate acetyltransferase, EC 2.3.1.8
   Acetyl-CoA + Phosphate + H+ ⇌ Acetylphosphate + CoA  (cytosol)
   Genes: peg_1497
2. ATP:acetate phosphotransferase, EC 2.7.2.1, 2.7.2.15
   ATP + Acetate + H+ ⇌ Acetylphosphate + ADP  (cytosol)
   Genes: peg_1496

molybdenum cofactor biosynthesis
1. molybdate transport via ABC system, EC 3.6.3.29, 3.A.1.8.-
   ATP [cytosol] + Molybdate [extracellular space] + H2O [cytosol] → Molybdate [cytosol] + ADP [cytosol] + Phosphate [cytosol] + H+ [cytosol]
   Genes: peg_260 or peg_261 or peg_258

Galactose metabolism
1. UDPglucose 4-epimerase, EC 5.1.3.2
   UDP-glucose ⇌ UDP-galactose  (cytosol)
   Genes: peg_1261 or peg_917
2. UDP-D-galactopyranose furanomutase, EC 5.4.99.9
   UDP-galactose ⇌ UDP-D-galacto-1,4-furanose  (cytosol)
   Genes: peg_903

L-leucine degradation I
1. 4-Methyl-2-oxopentanoate:NAD+ oxidoreductase, EC 1.2.1.25
   NAD + CoA + 4MOP ⇌ CO2 + Isovaleryl-CoA + NADH  (cytosol)
   Genes: GAP

beta-Alanine metabolism
1. L-Aspartate 1-carboxy-lyase, EC 4.1.1.11, 4.1.1.15
   L-Aspartate + H+ → beta-Alanine + CO2  (cytosol)
   Genes: peg_265
2. (R)-Pantoate:beta-alanine ligase (AMP-forming), EC 6.3.2.1
   beta-Alanine + ATP + Pantoate → AMP + PAN + PPi  (cytosol)
   Genes: peg_264

Lipid A-core biosynthesis (E. coli K-12)
1. heptosyltransferase I (LPS core synthesis), EC 2.4.-.-
   ADP-L-glycero-D-manno-heptose + kdo2-lipid a ⇌ heptosyl-kdo2-lipidA + ADP  (cytosol)
   Genes: peg_1259
2. heptosyltransferase II (LPS core synthesis), EC 2.-.-.-
   ADP-L-glycero-D-manno-heptose + heptosyl-kdo2-lipidA ⇌ heptosyl-heptosyl-kdo2-lipidA + ADP  (cytosol)
   Genes: peg_1247

TCA cycle VII (acetate-producers)
1. Malate dehydrogenase (ubiquinone 8 as acceptor), EC 1.1.5.4, 1.1.99.16
   Ubiquinone-8 + L-Malate ⇌ Ubiquinol-8 + Oxaloacetate  (cytosol)
   Genes: peg_169

ophiobolin F biosynthesis
1. GGTT, EC 2.5.1.81
   Isopentenyldiphosphate + Geranylgeranyl diphosphate → pendp + PPi  (cytosol)
   Genes: peg_682 or peg_1640

superpathway of histidine, purine, and pyrimidine biosynthesis
1. dihydoorotic acid dehydrogenase (quinone8), EC 1.3.3.1, 1.3.5.2
   S-Dihydroorotate + Ubiquinone-8 → Ubiquinol-8 + Orotate  (cytosol)
   Genes: peg_545

superpathway of chorismate metabolism
1. 1,4-dihydroxy-2-naphthoate octaprenyltransferase, EC 2.5.1.74
   1-4-Dihydroxy-2-naphthoate + H+ + Farnesylfarnesylgeraniol → 2-Demethylmenaquinol 8 + CO2 + PPi  (cytosol)
   Genes: INITIAL
2. GTP 7,8-8,9-dihydrolase, EC 3.5.4.16
   GTP + H2O → Formate + 7,8-Dihydroneopterin 3'-triphosphate + H+  (cytosol)
   Genes: peg_347

D-Alanine metabolism
1. L-Alanine racemase, EC 5.1.1.1
   L-Alanine ⇌ D-Alanine  (cytosol)
   Genes: peg_452
2. D-AlanineD-Alanine ligase (ADP-forming), EC 6.3.2.4
   2 D-Alanine + ATP → ADP + Ala-Ala + Phosphate + H+  (cytosol)
   Genes: peg_551

Glycerophospholipid metabolism
1. sn-Glycerol-3-phosphate:NADP+ 2-oxidoreductase, EC 1.1.1.94
   NADP + Glycerol-3-phosphate ⇌ Glycerone-phosphate + NADPH + H+  (cytosol)
   Genes: peg_1201
2. sn-Glycerol-3-phosphate:NAD+ 2-oxidoreductase, EC 1.1.1.8, 1.1.1.94
   NAD + Glycerol-3-phosphate ⇌ Glycerone-phosphate + H+ + NADH  (cytosol)
   Genes: peg_1201

aerobic respiration I (cytochrome c)
1. succinate dehydrogenase (irreversible), EC 1.3.5.1, 1.3.99.1
   Succinate + Ubiquinone-8 ⇌ Ubiquinol-8 + Fumarate  (cytosol)
   Genes: peg_1741 or peg_152 or peg_153 or peg_1742

superoxide radicals degradation
1. Superoxide:superoxide oxidoreductase, EC 1.15.1.1
   2 O2- → H2O2 + O2  (cytosol)
   Genes: peg_322

Glutathione metabolism
1. membrane alanyl aminopeptidase, EC 3.4.11.1, 3.4.11.2, 3.4.11.23
   Cys-Gly + H2O ⇌ L-Cysteine + Glycine  (cytosol)
   Genes: peg_1413 or peg_824 or peg_675

superpathway of phospholipid biosynthesis I (bacteria)
1. stearoyl-glycerol-3-phosphate O-acyltransferase, EC 2.3.1.15
   Glycerol-3-phosphate + strcoa → 1-octadecanoyl-sn-glycerol 3-phosphate + CoA  (cytosol)
   Genes: peg_232 and peg_204

S-adenosyl-L-methionine cycle I
1. S-(5-deoxy-D-ribos-5-yl)-L-homocysteine homocysteine-lyase, EC 4.4.1.21
   S-Ribosylhomocysteine ⇌ Homocysteine + 4-5-dihydroxy-2-3-pentanedione  (cytosol)
   Genes: peg_1199

superpathway of (Kdo)2-lipid A biosynthesis
1. D-Arabinose-5-phosphate ketol-isomerase, EC 5.3.1.13
   D-Arabinose5-phosphate ⇌ D-Ribulose5-phosphate  (cytosol)
   Genes: GAP

Carbon fixation pathways in prokaryotes
1. Succinate:(acceptor) oxidoreductase, EC 1.3.99.1
   Succinate + FAD ⇌ Fumarate + FADH2  (cytosol)
   Genes: peg_1741 or peg_152 or peg_153 or peg_1742

Phenylalanine metabolism
1. L-Phenylalanine:2-oxoglutarate aminotransferase, EC 2.6.1.1, 2.6.1.5, 2.6.1.57
   2-Oxoglutarate + L-Phenylalanine ⇌ Phenylpyruvate + L-Glutamate  (cytosol)
   Genes: peg_906

ATP biosynthesis
1. ATP synthase (four protons for one ATP), EC 3.6.3.14, 7.1.2.2
   4 H+ [extracellular space] + ADP [cytosol] + Phosphate [cytosol] ⇌ ATP [cytosol] + 3 H+ [cytosol] + H2O [cytosol]
   Genes: peg_122 and peg_123 and peg_124 and peg_817 and peg_126 and peg_1192 and peg_127 and peg_128

(aminomethyl)phosphonate degradation
1. Pyrophosphate phosphohydrolase, EC 3.6.1.1
   PPi + H2O → 2 Phosphate + 2 H+  (cytosol)
   Genes: peg_1546

aminopropanol phosphate biosynthesis II
1. L-2-amino-3-oxobutanoate decarboxylation (spontaneous)
   L-2-Amino-acetoacetate + H+ → Aminoacetone + CO2  (cytosol)
   Genes: none (spontaneous)

1,3-propanediol biosynthesis (engineered)
1. D-glucose transport in via proton symport
   H+ [extracellular space] + D-Glucose [extracellular space] ⇌ D-Glucose [cytosol] + H+ [cytosol]
   Genes: peg_1693

L-isoleucine degradation I
1. (S)-3-methyl-2-oxopentanoate:NAD+ 2-oxidoreductase, EC 1.2.1.-, 1.2.1.25
   NAD + 3MOP + CoA ⇌ CO2 + 2-Methylbutyryl-CoA + NADH  (cytosol)
   Genes: GAP